nanno_CCMP537_ori (svooss/iSO1949_N_oceanica-GEM): Glycerophospholipid Metabolism
Organism: an organism or community that the file does not name
3 reactions and 3 genes.

1. Choline phosphate cytididyltransferase (CHLPCTD), EC 2.7.7.15
   Diphosphate + CDPcholine → CTP + H+ + Choline phosphate  (cytoplasm)
   Genes: evm.model.NODE_1979_length_22672_cov_24.322071.3 or NSV4U001613.m.16987 or NSV4U001767.m.17224

2. Choline-phosphate cytidylyltransferase (CPCTDTX), EC 2.7.7.15
   Diphosphate + Cmpntm2amep c → CTP + H+ + Ntm2amep c  (cytoplasm)
   Genes: evm.model.NODE_1979_length_22672_cov_24.322071.3 or NSV4U001613.m.16987 or NSV4U001767.m.17224

3. Sulfite reductase (SO3R)
   3 H2O + 3 NAD+ + Hydrogen sulfide → 4 H+ + 3 NADH + Sulfite  (cytoplasm)